Reactions with no subsystem in Pantoea sp. (strain At-9b) (part 1 of 6)
Subsystem of Path2Models BMID000000141128, a genome-scale metabolic model of Pantoea sp. (strain At-9b). It holds 853 reactions and 767 genes.

1. Cystathionine L-homocysteine-lyase (deaminating), EC 4.4.1.8
   H2O + cystathionine <=> homocysteine zwitterion + NH4(+) + pyruvate  (intracellular)
   Genes: Pat9b_1756 or Pat9b_2323 or Pat9b_3362

2. MNXR2930_i, EC 2.1.1.10
   H(+) + 2 L-methionine zwitterion <=> S-methyl-L-methionine zwitterion + homocysteine zwitterion  (intracellular)
   Genes: MetaCyc_GI0L_3087_MONOMER

3. MNXR37222_i, EC 2.5.1.61
   4 H(+) + H2O + 4 porphobilinogen(1-) <=> 4 H(+) + 4 NH4(+) + hydroxymethylbilane  (intracellular)
   Genes: MetaCyc_GI0L_161_MONOMER

4. MNXR32575_i, EC 4.2.1.75
   H2O + uroporphyrinogen III(8-) <=> hydroxymethylbilane  (intracellular)
   Genes: MetaCyc_GI0L_160_MONOMER

5. MNXR20390_i, EC 2.1.2.10
   a [glycine-cleavage complex H protein] N6-aminomethyldihydrolipoyl-L-lysine + (6S)-5,6,7,8-tetrahydrofolate <=> a [glycine-cleavage complex H protein] N6-dihydrolipoyl-L-lysine + NH4(+) + (6R)-5,10-methylenetetrahydrofolate  (intracellular)
   Genes: MetaCyc_GI0L_3267_MONOMER

6. MNXR23378_i, EC 1.8.1.4
   H(+) + NADH(2-) + a [glycine-cleavage complex H protein] N6-lipoyl-L-lysine <=> a [glycine-cleavage complex H protein] N6-dihydrolipoyl-L-lysine + NAD(+)  (intracellular)
   Genes: MetaCyc_GI0L_716_MONOMER

7. 2-Propyn-1-al:NAD+ oxidoreductase, EC 1.2.1.3
   H2O + prop-2-ynal + NAD(+) <=> 2 H(+) + NADH(2-) + propynoate  (intracellular)
   Genes: Pat9b_0931 or Pat9b_1565

8. pyruvate:NAD+ 2-oxidoreductase (CoA-acetylating), EC 1.2.1.-, 1.2.1.51, 1.2.4.1, 1.8.1.4, 2.3.1.12
   CoA + pyruvate + NAD(+) <=> NADH(2-) + CO(2) + acetyl-CoA(4-)  (intracellular)
   Genes: Pat9b_0688 or Pat9b_0689 or Pat9b_0690 or Pat9b_1323 or MetaCyc_GI0L_716_MONOMER

9. Acetyl-CoA:carbon-dioxide ligase (ADP-forming), EC 6.4.1.2
   acetyl-CoA(4-) + Carboxybiotin-carboxyl-carrier protein <=> malonyl-CoA(5-) + Holo-[carboxylase]  (intracellular)
   Genes: Pat9b_0766 or Pat9b_2760 or Pat9b_3590 or Pat9b_3591

10. biotin-carboxyl-carrier-protein:carbon-dioxide ligase (ADP-forming), EC 6.3.4.14
   ATP + bicarbonate + Holo-[carboxylase] <=> Carboxybiotin-carboxyl-carrier protein + ADP + phosphate  (intracellular)
   Genes: Pat9b_3591 or Pat9b_0766 or Pat9b_2760 or Pat9b_3590

11. MNXR20687_i
   acetoacetate + L-3-aminobutanoyl-CoA(3-) <=> acetyl-CoA(4-) + (5S)-5-amino-3-oxohexanoic acid zwitterion  (intracellular)

12. MNXR61853_i, EC 2.3.1.169
   CoA + a [methyl-Co(III) corrinoid Fe-S protein] + carbon monoxide <=> acetyl-CoA(4-) + a [Co(I) corrinoid Fe-S protein]  (intracellular)

13. MNXR20546_i, EC 2.1.1.258
   5-methyltetrahydrofolate(2-) + a [Co(I) corrinoid Fe-S protein] <=> (6S)-5,6,7,8-tetrahydrofolate + a [methyl-Co(III) corrinoid Fe-S protein]  (intracellular)

14. R09093
   (6R)-5,10-methylenetetrahydrofolate + H2O <=> formaldehyde + (6S)-5,6,7,8-tetrahydrofolate  (intracellular)

15. methanol:hydrogen-peroxide oxidoreductase, EC 1.11.1.21, 1.11.1.6, 1.11.1.7
   2 H2O + formaldehyde <=> methanol + hydrogen peroxide  (intracellular)
   Genes: Pat9b_4319 or Pat9b_5031 or Pat9b_2871

16. MNXR63976_i, EC 3.2.1.86
   H2O + methyl β-D-glucoside 6-phosphate <=> methanol + beta-D-glucose 6-phosphate(2-)  (intracellular)
   Genes: MetaCyc_GI0L_1487_MONOMER or MetaCyc_GI0L_5713_MONOMER or MetaCyc_GI0L_5848_MONOMER or MetaCyc_GI0L_5854_MONOMER

17. MNXR61839_i, EC 3.2.1.86
   H2O + 6-phosphonato-beta-D-glucosyl-(1->4)-D-glucose(2-) <=> beta-D-glucose + beta-D-glucose 6-phosphate(2-)  (intracellular)
   Genes: MetaCyc_GI0L_1487_MONOMER or MetaCyc_GI0L_5713_MONOMER or MetaCyc_GI0L_5848_MONOMER or MetaCyc_GI0L_5854_MONOMER

18. MNXR19791_i, EC 3.2.1.74
   beta-D-glucose + a 1,4-β-D-glucan <=> a 1,4-β-D-glucan  (intracellular)
   Genes: MetaCyc_GI0L_1487_MONOMER

19. MNXR61898_i, EC 2.4.1.29
   GDP(2-) + a 1,4-β-D-glucan <=> cellulose + GDP-D-glucose  (intracellular)
   Genes: MetaCyc_GI0L_116_MONOMER or MetaCyc_GI0L_117_MONOMER or MetaCyc_GI0L_123_MONOMER or MetaCyc_GI0L_124_MONOMER

20. MNXR49662_i, EC 3.2.1.4
   cellodextrin <=> cellulose + H2O  (intracellular)
   Genes: MetaCyc_GI0L_5705_MONOMER or MetaCyc_GI0L_5711_MONOMER or MetaCyc_GI0L_4865_MONOMER or MetaCyc_GI0L_120_MONOMER or MetaCyc_GI0L_392_MONOMER or MetaCyc_GI0L_428_MONOMER or MetaCyc_GI0L_905_MONOMER or MetaCyc_GI0L_1239_MONOMER or MetaCyc_GI0L_1548_MONOMER or MetaCyc_GI0L_1646_MONOMER or MetaCyc_GI0L_2192_MONOMER or MetaCyc_GI0L_3238_MONOMER or MetaCyc_GI0L_3512_MONOMER

21. MNXR61899_i, EC 2.4.1.12
   cellulose + UDP <=> cellulose + UDP-D-glucose(2-)  (intracellular)
   Genes: MetaCyc_GI0L_116_MONOMER or MetaCyc_GI0L_117_MONOMER or MetaCyc_GI0L_123_MONOMER or MetaCyc_GI0L_124_MONOMER

22. MNXR63367_i, EC 2.4.1.11
   a glucosylated glycogenin + UDP <=> a glucosylated glycogenin + UDP-D-glucose(2-)  (intracellular)
   Genes: MetaCyc_GI0L_265_MONOMER

23. MNXR63881_i, EC 2.4.1.58
   H(+) + UDP + galactosyl-(glucosyl)3-(heptosyl)3-Kdo2-lipid A-bisphosphate <=> UDP-D-glucose(2-) + galactosyl-(glucosyl)2-(heptosyl)3-Kdo2-lipid A-bisphosphate  (intracellular)

24. MNXR63880_i, EC 2.4.1.73
   H(+) + UDP + galactosyl-(glucosyl)2-(heptosyl)3-Kdo2-lipid A-bisphosphate <=> UDP-D-glucose(2-) + galactosyl-glucosyl-(heptosyl)3-Kdo2-lipid A-bisphosphate  (intracellular)

25. MNXR63879_i, EC 2.4.1.44
   H(+) + UDP + galactosyl-glucosyl-(heptosyl)3-Kdo2-lipid A-bisphosphate <=> UDP-alpha-D-galactose + glucosyl-(heptosyl)3-Kdo2-lipid A-bisphosphate  (intracellular)

26. MNXR37957_i, EC 2.7.1.-
   H(+) + ADP + glucosyl-(heptosyl)3-Kdo2-lipid A-bisphosphate <=> ATP + glucosyl-(heptosyl)3-Kdo2-lipid A-phosphate  (intracellular)

27. MNXR37956_i, EC 2.4.-.-
   H(+) + ADP + glucosyl-(heptosyl)3-Kdo2-lipid A-phosphate <=> ADP-L-glycero-beta-D-manno-heptose + glucosyl-(heptosyl)2-Kdo2-lipid A-phosphate  (intracellular)

28. MNXR37955_i, EC 2.7.1.-
   H(+) + ADP + glucosyl-(heptosyl)2-Kdo2-lipid A-phosphate <=> ATP + glucosyl-(heptosyl)2-Kdo2-lipid A  (intracellular)

29. MNXR63878_i, EC 2.4.1.-
   H(+) + UDP + glucosyl-(heptosyl)2-Kdo2-lipid A <=> UDP-D-glucose(2-) + (heptosyl)2-Kdo2-lipid A  (intracellular)

30. MNXR37951_i, EC 2.-.-.-
   H(+) + ADP + (heptosyl)2-Kdo2-lipid A <=> ADP-L-glycero-beta-D-manno-heptose + heptosyl-Kdo2-lipid A  (intracellular)
   Genes: MetaCyc_GI0L_3996_MONOMER

31. MNXR37961_i, EC 2.4.-.-
   H(+) + ADP + lipid A-core <=> ADP-L-glycero-beta-D-manno-heptose + galactosyl-(glucosyl)3-(heptosyl)3-Kdo2-lipid A-bisphosphate  (intracellular)
   Genes: MetaCyc_GI0L_3994_MONOMER

32. MNXR24189_i
   H(+) + heptosyl-Kdo2-lipid IVA + ADP <=> (KDO)2-lipid IVA + ADP-L-glycero-beta-D-manno-heptose  (intracellular)
   Genes: MetaCyc_GI0L_3995_MONOMER

33. MNXR37953_i, EC 2.4.-.-
   2 H(+) + ADP-L-glycero-beta-D-manno-heptose + Kdo2-lipid A(6-) <=> ADP + heptosyl-Kdo2-lipid A  (intracellular)
   Genes: MetaCyc_GI0L_3995_MONOMER

34. MNXR37224_i, EC 2.3.1.-
   (KDO)2-(palmitoleoyl)-lipid IVA + holo-[acyl-carrier protein] <=> a palmitoleoyl-[acp] + (KDO)2-lipid IVA  (intracellular)

35. MNXR37888_i, EC 3.1.2.14
   H2O + a palmitoleoyl-[acp] <=> H(+) + holo-[acyl-carrier protein] + palmitoleate  (intracellular)

36. MNXR37881_i, EC 2.3.1.41
   CO(2) + a 3-oxo-octanoyl-[acp] + holo-[acyl-carrier protein] <=> a malonyl-[acp] + a hexanoyl-[acp]  (intracellular)
   Genes: MetaCyc_GI0L_1531_MONOMER

37. MNXR24531_i, EC 2.3.1.41
   CoA + CO(2) + a 3-oxo-behenoyl-[acp] <=> icosanoyl-CoA(4-) + a malonyl-[acp]  (intracellular)
   Genes: MetaCyc_GI0L_4858_MONOMER or MetaCyc_GI0L_1535_MONOMER or MetaCyc_GI0L_1758_MONOMER or MetaCyc_GI0L_1759_MONOMER or MetaCyc_GI0L_2838_MONOMER or MetaCyc_GI0L_1531_MONOMER

38. MNXR37882_i, EC 2.3.1.41
   CO(2) + a 3-oxo-decanoyl-[acp] + holo-[acyl-carrier protein] <=> an octanoyl-[acp] + a malonyl-[acp]  (intracellular)
   Genes: MetaCyc_GI0L_1531_MONOMER

39. MNXR63794_i, EC 2.3.1.41
   H(+) + an octanoyl-[acp] + malonyl-CoA <=> CoA + CO(2) + a 3-oxo-decanoyl-[acp]  (intracellular)
   Genes: MetaCyc_GI0L_4858_MONOMER or MetaCyc_GI0L_1535_MONOMER or MetaCyc_GI0L_1758_MONOMER or MetaCyc_GI0L_1759_MONOMER or MetaCyc_GI0L_2838_MONOMER or MetaCyc_GI0L_1531_MONOMER

40. MNXR23871_i, EC 1.1.1.100
   H(+) + NADPH + a 3-oxo-decanoyl-[acp] <=> NADP(+) + an (R)-3-hydroxydecanoyl-[acp]  (intracellular)
   Genes: MetaCyc_GI0L_1533_MONOMER

41. MNXR20342_i, EC 4.2.1.59
   H2O + a trans-Δ2-decenoyl-[acp] <=> an (R)-3-hydroxydecanoyl-[acp]  (intracellular)
   Genes: MetaCyc_GI0L_4962_MONOMER or MetaCyc_GI0L_1413_MONOMER or MetaCyc_GI0L_1755_MONOMER

42. MNXR62701_i
   H(+) + NADPH + selenodiglutathione(2-) <=> H(+) + NADP(+) + glutathione + glutathioselenol(1-)  (intracellular)

43. MNXR62703_i
   H(+) + NADPH + glutathioselenol(1-) <=> NADP(+) + glutathione + hydrogen selenide  (intracellular)

44. MNXR62674_i, EC 1.8.4.9
   3 H(+) + selenous acid + AMP + glutathione disulfide(2-) <=> 2 H(+) + adenosine 5'-phosphoselenate + 2 glutathione  (intracellular)

45. MNXR20655_i, EC 1.8.4.-
   2 glutathione + an oxidized glutaredoxin <=> glutathione disulfide(2-) + a reduced glutaredoxin  (intracellular)

46. MNXR24028_i, EC 1.20.4.1
   H2O + arsenite(1-) + an oxidized glutaredoxin <=> a reduced glutaredoxin + arsenate(2-)  (intracellular)
   Genes: MetaCyc_GI0L_2963_MONOMER or MetaCyc_GI0L_2736_MONOMER

47. MNXR37677_i, EC 2.4.2.1
   purine ribonucleoside + arsenate(2-) <=> ribose-1-arsenate + purine nucleobase  (intracellular)
   Genes: MetaCyc_GI0L_3407_MONOMER

48. MNXR22786_i
   H(+) + ribose-1-arsenate + dihydrolipoate <=> lipoate + aldehydo-D-ribose + arsenite(1-)  (intracellular)
   Genes: MetaCyc_GI0L_2963_MONOMER

49. MNXR5507_i, EC 3.2.2.-
   H2O + cytidine <=> aldehydo-D-ribose + cytosine  (intracellular)

50. MNXR6175_i, EC 3.2.2.3
   H2O + uridine <=> uracil + aldehydo-D-ribose  (intracellular)

51. MNXR20082_i, EC 3.2.2.7
   H2O + adenosine <=> adenine + aldehydo-D-ribose  (intracellular)

52. MNXR24172_i, EC 3.2.2.1
   H2O + guanosine <=> aldehydo-D-ribose + guanine  (intracellular)

53. MNXR62118_i, EC 2.7.1.15
   H(+) + ADP + D-ribose 5-phosphate <=> aldehydo-D-ribose + ATP  (intracellular)
   Genes: MetaCyc_GI0L_4063_MONOMER

54. MNXR24255_i
   beta-D-ribose <=> aldehydo-D-ribose  (intracellular)

55. MNXR20774_i, EC 5.3.1.20
   D-ribulose <=> aldehydo-D-ribose  (intracellular)
   Genes: MetaCyc_GI0L_1859_MONOMER

56. MNXR63854_i, EC 2.4.2.29
   7-ammoniomethyl-7-deazaguanine + a guanine34 in tRNA <=> a 7-aminomethyl-7-deazaguanosine34 in tRNA + guanine  (intracellular)
   Genes: MetaCyc_GI0L_945_MONOMER

57. MNXR24120_i, EC 2.4.99.17
   2 H(+) + an epoxyqueuosine34 in tRNA + adenine + L-methionine zwitterion <=> a 7-aminomethyl-7-deazaguanosine34 in tRNA + S-adenosyl-L-methionine  (intracellular)
   Genes: MetaCyc_GI0L_944_MONOMER

58. MNXR37816_i, EC 2.1.1.131
   H(+) + S-adenosyl-L-methionine + cobalt-precorrin-3 <=> S-adenosyl-L-homocysteine + cobalt-precorrin-4  (intracellular)
   Genes: MetaCyc_GI0L_3590_MONOMER

59. MNXR710_i, EC 2.1.1.163
   H(+) + S-adenosyl-L-homocysteine + menaquinol-8 <=> S-adenosyl-L-methionine + 2-demethylmenaquinol-8  (intracellular)
   Genes: MetaCyc_GI0L_5294_MONOMER or MetaCyc_GI0L_4172_MONOMER or MetaCyc_GI0L_4658_MONOMER or MetaCyc_GI0L_188_MONOMER or MetaCyc_GI0L_425_MONOMER

60. S-adenosyl-L-methionine:tRNA 5-methylaminomethyl-2-thiouridine methyltransferase, EC 2.1.1.61
   H(+) + S-adenosyl-L-homocysteine + tRNA containing 5-methylaminomethyl-2-thiouridylate <=> S-adenosyl-L-methionine + a tRNA containing 5-aminomethyl-2-thiouridine  (intracellular)
   Genes: MetaCyc_GI0L_1571_MONOMER

61. MNXR36762_i, EC 2.1.1.201
   H(+) + 5-methoxy-2-methyl-3-octaprenylhydroquinone + S-adenosyl-L-homocysteine <=> S-adenosyl-L-methionine + 6-methoxy-2-octaprenylhydroquinone  (intracellular)
   Genes: MetaCyc_GI0L_188_MONOMER

62. MNXR36761_i, EC 1.14.13.-
   H2O + NADP(+) + 6-methoxy-2-octaprenylhydroquinone <=> H(+) + 2-methoxy-6-(all-trans-octaprenyl)phenol + dioxygen + NADPH  (intracellular)
   Genes: MetaCyc_GI0L_3269_MONOMER

63. MNXR55404_i, EC 1.14.14.5
   H(+) + H2O + glycolaldehyde + flavin mononucleotide + HSO(3)(-) <=> 2-hydroxyethane-1-sulfonate + FMNH2 + dioxygen  (intracellular)
   Genes: MetaCyc_GI0L_1399_MONOMER or MetaCyc_GI0L_4140_MONOMER or MetaCyc_GI0L_4228_MONOMER or MetaCyc_GI0L_4809_MONOMER or MetaCyc_GI0L_2886_MONOMER

64. MNXR55407_i, EC 1.14.14.5
   H(+) + butanal + H2O + flavin mononucleotide + HSO(3)(-) <=> FMNH2 + dioxygen + butane-1-sulfonate  (intracellular)
   Genes: MetaCyc_GI0L_1399_MONOMER

65. nitrilotriacetate,FMNH2:oxygen oxidoreductase (glyoxylate-forming), EC 1.14.14.10
   H2O + ammoniodiacetate + flavin mononucleotide + glyoxylate <=> FMNH2 + dioxygen + nitrilotriacetate  (intracellular)
   Genes: MetaCyc_GI0L_5421_MONOMER or MetaCyc_GI0L_5447_MONOMER or MetaCyc_GI0L_4696_MONOMER

66. MNXR62587_i, EC 1.10.3.10, 1.10.3.11
   5 H(+) + 2 H2O + 2 L-glutamine residue <=> 5 H(+) + 2 an ubiquinol + dioxygen  (intracellular)
   Genes: MetaCyc_GI0L_444_MONOMER or MetaCyc_GI0L_445_MONOMER or MetaCyc_GI0L_972_MONOMER or MetaCyc_GI0L_1162_MONOMER or MetaCyc_GI0L_1163_MONOMER or MetaCyc_GI0L_3354_MONOMER or MetaCyc_GI0L_3355_MONOMER

67. MNXR63906_i, EC 1.10.3.-
   4 H(+) + 2 H2O + 2 L-glutamine residue <=> 4 H(+) + 2 an ubiquinol + dioxygen  (intracellular)
   Genes: MetaCyc_GI0L_444_MONOMER or MetaCyc_GI0L_445_MONOMER or MetaCyc_GI0L_972_MONOMER or MetaCyc_GI0L_1162_MONOMER or MetaCyc_GI0L_1163_MONOMER or MetaCyc_GI0L_3354_MONOMER or MetaCyc_GI0L_3355_MONOMER

68. MNXR21696_i, EC 2.1.1.64
   H(+) + an ubiquinol + S-adenosyl-L-homocysteine <=> S-adenosyl-L-methionine + a demethylated ubiquinol  (intracellular)
   Genes: MetaCyc_GI0L_2763_MONOMER

69. MNXR24845_i, EC 2.1.1.33
   S-adenosyl-L-homocysteine + N7-methylguanine46 in tRNA <=> guanine46 in tRNA + S-adenosyl-L-methionine  (intracellular)
   Genes: MetaCyc_GI0L_3318_MONOMER

70. MNXR49917_i, EC 1.97.1.4
   S-adenosyl-L-methionine + a reduced flavodoxin + a [formate C acetyltransferase]-glycine <=> a [formate C acetyltransferase]-glycin -2-yl radical + a flavodoxin semiquinone + 5'-deoxyadenosine + L-methionine zwitterion  (intracellular)
   Genes: MetaCyc_GI0L_1368_MONOMER

71. MNXR49040_i, EC 2.8.1.6
   H(+) + biotin + 2 5'-deoxyadenosine + 2 L-methionine zwitterion + an unsulfurated sulfur acceptor <=> dethiobiotin(1-) + 2 S-adenosyl-L-methionine + S-sulfanyl-[acceptor]  (intracellular)
   Genes: MetaCyc_GI0L_1207_MONOMER

72. MNXR49618_i
   an L-cysteine desulfurase + S-sulfanyl-[acceptor] <=> an [L-cysteine desulfurase]-S-sulfanyl-L-cysteine + a sulfur acceptor  (intracellular)
   Genes: MetaCyc_GI0L_5578_MONOMER or MetaCyc_GI0L_3006_MONOMER

73. MNXR24160_i, EC 2.8.1.7
   L-cysteine zwitterion + an L-cysteine desulfurase <=> L-alanine zwitterion + an [L-cysteine desulfurase]-S-sulfanyl-L-cysteine  (intracellular)
   Genes: MetaCyc_GI0L_5578_MONOMER or MetaCyc_GI0L_3006_MONOMER

74. MNXR22265_i
   AMP + an L-cysteine desulfurase + a thiocarboxy-adenylated-[ThiS-Protein] <=> an [L-cysteine desulfurase]-S-sulfanyl-L-cysteine + a carboxy-adenylated-[ThiS sulfur-carrier protein]  (intracellular)

75. MNXR22178_i, EC 2.8.1.11
   a carboxy-adenylated small subunit of molybdopterin synthase + an [L-cysteine desulfurase]-S-sulfanyl-L-cysteine <=> a thiocarboxylated small subunit of molybdopterin synthase + AMP + an L-cysteine desulfurase  (intracellular)
   Genes: MetaCyc_GI0L_1311_MONOMER

76. MNXR63500_i, EC 2.8.1.12
   2 a small subunit of molybdopterin synthase + molybdopterin(3-) <=> 2 a thiocarboxylated small subunit of molybdopterin synthase + precursor Z + H2O  (intracellular)
   Genes: MetaCyc_GI0L_1218_MONOMER

77. MNXR9544_i, EC 4.1.99.18
   diphosphate(3-) + precursor Z <=> GTP  (intracellular)
   Genes: MetaCyc_GI0L_1214_MONOMER

78. MNXR24017_i, EC 2.7.7.73
   diphosphate(3-) + a carboxy-adenylated-[ThiS sulfur-carrier protein] <=> a ThiS sulfur-carrier protein + ATP  (intracellular)

79. MNXR24802_i, EC 2.8.1.10
   2-iminoacetate + 1-deoxy-D-xylulose 5-phosphate(2-) + a thiocarboxy-adenylated-[ThiS-Protein] <=> a ThiS sulfur-carrier protein + 2 H2O + (R,Z)- 2-(2-carboxy-4-methylthiazol-5(2H)-ylidene)ethyl phosphate  (intracellular)

80. MNXR62641_i, EC 2.5.1.3
   2 H(+) + 2-Methyl-4-amino-5-hydroxymethylpyrimidine diphosphate + (R,Z)- 2-(2-carboxy-4-methylthiazol-5(2H)-ylidene)ethyl phosphate <=> diphosphate(3-) + CO(2) + thiamine(1+) monophosphate(2-)  (intracellular)
   Genes: MetaCyc_GI0L_228_MONOMER

81. 2-Oxoglutarate dehydrogenase complex, EC 1.2.1.52, 1.2.4.2, 1.8.1.4, 2.3.1.61
   CoA + 2-oxoglutarate + NAD(+) <=> NADH(2-) + CO(2) + succinyl-CoA(5-)  (intracellular)
   Genes: Pat9b_0690 or Pat9b_1115 or Pat9b_1116

82. 2-oxoglutarate:[dihydrolipoyllysine-residue succinyltransferase]-lipoyllysine 2-oxidoreductase (decarboxylating, acceptor-succinylating), EC 1.2.4.2
   2 H(+) + 2-oxoglutarate + Enzyme N6-(lipoyl)lysine <=> CO(2) + [Dihydrolipoyllysine-residue succinyltransferase] S-succinyldihydrolipoyllysine  (intracellular)
   Genes: Pat9b_0690 or Pat9b_1115 or Pat9b_1116

83. R09094
   H(+) + formate <=> CO(2) + H2  (intracellular)
   Genes: Pat9b_0072 or Pat9b_0073 or Pat9b_0074 or Pat9b_0075 or Pat9b_5794 or MetaCyc_GI0L_4765_MONOMER

84. RXN-13158.c, EC 1.1.1.85
   NAD(+) + (2R,3S)-3-isopropylmalate(2-) <=> NADH(2-) + CO(2) + 4-methyl-2-oxopentanoate  (intracellular)
   Genes: Pat9b_0649 or MetaCyc_GI0L_675_MONOMER

85. MNXR63796_i, EC 2.3.1.41
   H(+) + a dodecanoyl-[acp] + malonyl-CoA <=> CoA + CO(2) + a 3-oxo-myristoyl-[acp]  (intracellular)
   Genes: MetaCyc_GI0L_4858_MONOMER or MetaCyc_GI0L_1535_MONOMER or MetaCyc_GI0L_1758_MONOMER or MetaCyc_GI0L_1759_MONOMER or MetaCyc_GI0L_2838_MONOMER or MetaCyc_GI0L_1531_MONOMER

86. MNXR23878_i, EC 1.1.1.100
   H(+) + NADPH + a 3-oxo-myristoyl-[acp] <=> NADP(+) + an (3R)-3-hydroxymyristoyl-[acp]  (intracellular)
   Genes: MetaCyc_GI0L_1533_MONOMER

87. MNXR23879_i, EC 4.2.1.59
   H2O + a trans tetradec-2-enoyl-[acp] <=> an (3R)-3-hydroxymyristoyl-[acp]  (intracellular)

88. MNXR38095_i, EC 2.3.1.129
   UDP-N-acetyl-alpha-D-glucosamine(2-) + an (3R)-3-hydroxymyristoyl-[acp] <=> UDP-3-O-[(3R)-3-hydroxytetradecanoyl]-N-acetyl-alpha-D-glucosamine + holo-[acyl-carrier protein]  (intracellular)
   Genes: MetaCyc_GI0L_788_MONOMER

89. MNXR37883_i, EC 2.3.1.41
   CO(2) + a 3-oxo-dodecanoyl-[acp] + holo-[acyl-carrier protein] <=> a decanoyl-[acp] + a malonyl-[acp]  (intracellular)
   Genes: MetaCyc_GI0L_1531_MONOMER

90. MNXR63795_i, EC 2.3.1.41
   H(+) + a decanoyl-[acp] + malonyl-CoA <=> CoA + CO(2) + a 3-oxo-dodecanoyl-[acp]  (intracellular)
   Genes: MetaCyc_GI0L_4858_MONOMER or MetaCyc_GI0L_1535_MONOMER or MetaCyc_GI0L_1758_MONOMER or MetaCyc_GI0L_1759_MONOMER or MetaCyc_GI0L_2838_MONOMER or MetaCyc_GI0L_1531_MONOMER

91. MNXR23874_i, EC 1.1.1.100
   H(+) + NADPH + a 3-oxo-dodecanoyl-[acp] <=> a (R)-3-hydroxydodecanoyl-[acp] + NADP(+)  (intracellular)
   Genes: MetaCyc_GI0L_1533_MONOMER

92. MNXR23875_i, EC 4.2.1.59
   H2O + a trans dodec-2-enoyl-[acp] <=> a (R)-3-hydroxydodecanoyl-[acp]  (intracellular)

93. MNXR64075_i, EC 1.1.1.100
   H(+) + a cis,cis-delta11,23-3-oxo-C42:2-[acp] + NADPH <=> a cis,cis-delta11,23-3-hydroxyC42:2-[acp] + NADP(+)  (intracellular)
   Genes: MetaCyc_GI0L_1533_MONOMER

94. MNXR64058_i, EC 1.1.1.100
   H(+) + a cis,cis-delta5,17-3-oxo-C36:2-[acp] + NADPH <=> a cis,cis-delta5,17-3-hydroxyC36:2[acp] + NADP(+)  (intracellular)
   Genes: MetaCyc_GI0L_1533_MONOMER

95. MNXR64025_i, EC 1.1.1.100
   H(+) + a cis,cis-delta17,35-3-oxo-C54:2-[acp] + NADPH <=> a cis,cis-delta17,35-3-hydroxyC54:2-[acp] + NADP(+)  (intracellular)
   Genes: MetaCyc_GI0L_1533_MONOMER

96. MNXR64037_i, EC 1.1.1.100
   H(+) + a cis,cis-delta9,21-3-oxo-C40:2-[acp] + NADPH <=> a cis,cis-delta9,21-3-hydroxyC40:2-[acp] + NADP(+)  (intracellular)
   Genes: MetaCyc_GI0L_1533_MONOMER

97. MNXR23868_i, EC 1.1.1.100
   H(+) + NADPH + a 3-oxo-octanoyl-[acp] <=> a (R)-3-hydroxyoctanoyl-[acp] + NADP(+)  (intracellular)
   Genes: MetaCyc_GI0L_1533_MONOMER

98. MNXR20007_i, EC 4.2.1.59
   H2O + a trans oct-2-enoyl-[acp] <=> a (R)-3-hydroxyoctanoyl-[acp]  (intracellular)

99. MNXR20331_i, EC 1.3.1.10
   H(+) + a trans-2-enoyl-[acyl-carrier protein] + NADPH <=> NADP(+) + a 2,3,4-saturated fatty acyl-[acp]  (intracellular)

100. MNXR36837_i, EC 2.3.1.41
   CO(2) + a 3-oxoacyl-[acp] + holo-[acyl-carrier protein] <=> a 2,3,4-saturated fatty acyl-[acp] + a malonyl-[acp]  (intracellular)
   Genes: MetaCyc_GI0L_1531_MONOMER

101. MNXR20330_i, EC 1.3.1.9
   H(+) + NADH(2-) + a trans-2-enoyl-[acyl-carrier protein] <=> a 2,3,4-saturated fatty acyl-[acp] + NAD(+)  (intracellular)

102. MNXR63931_i, EC 2.3.1.51
   a 1,2-diacylglycerol-3-phosphate + holo-[acyl-carrier protein] <=> 1-acyl-sn-glycerol 3-phosphate + a 2,3,4-saturated fatty acyl-[acp]  (intracellular)
   Genes: MetaCyc_GI0L_3451_MONOMER

103. acyl-ACP:sn-glycerol-3-phosphate 1-O-acyltransferase, EC 2.3.1.15
   sn-glycerol 3-phosphate(2-) + acyl-[acyl-carrier protein] <=> 1-acyl-sn-glycerol 3-phosphate + holo-[acyl-carrier protein]  (intracellular)
   Genes: MetaCyc_GI0L_308_MONOMER

104. acyl-ACP:1-acyl-sn-glycerol-3-phosphate 2-O-acyltransferase, EC 2.3.1.51
   a 1,2-diacylglycerol-3-phosphate + holo-[acyl-carrier protein] <=> 1-acyl-sn-glycerol 3-phosphate + acyl-[acyl-carrier protein]  (intracellular)
   Genes: MetaCyc_GI0L_3451_MONOMER

105. MNXR61508_i, EC 2.3.1.41
   CO(2) + a 3-oxoacyl-[acp] + holo-[acyl-carrier protein] <=> a malonyl-[acp] + acyl-[acyl-carrier protein]  (intracellular)
   Genes: MetaCyc_GI0L_4858_MONOMER or MetaCyc_GI0L_1535_MONOMER or MetaCyc_GI0L_1758_MONOMER or MetaCyc_GI0L_1759_MONOMER or MetaCyc_GI0L_2838_MONOMER or MetaCyc_GI0L_1531_MONOMER

106. MNXR64018_i, EC 2.3.1.41
   a cis-delta19-C38:1-[acp] + a malonyl-[acp] <=> a cis-delta21-3-oxo-C40:1-[acp] + CO(2) + holo-[acyl-carrier protein]  (intracellular)
   Genes: MetaCyc_GI0L_1531_MONOMER

107. MNXR64043_i, EC 1.1.1.100
   H(+) + a cis-delta21-3-oxo-C40:1-[acp] + NADPH <=> a cis-delta21-3-hydroxyC40:1-[acp] + NADP(+)  (intracellular)
   Genes: MetaCyc_GI0L_1533_MONOMER

108. MNXR24442_i, EC 1.1.1.100
   NADPH + a 3-oxo-behenoyl-[acp] <=> NADP(+) + a (R)-3-hydroxybehenoyl-[acp]  (intracellular)
   Genes: MetaCyc_GI0L_1533_MONOMER

109. MNXR24505_i, EC 4.2.1.-
   H2O + a trans-docos-2-enoyl-[acp] <=> a (R)-3-hydroxybehenoyl-[acp]  (intracellular)

110. MNXR24132_i, EC 1.3.1.10
   H(+) + a trans-Δ3-cis-Δ5-dodecenoyl-[acp] + NADPH <=> a cis-Δ5-dodecenoyl-[acp] + NADP(+)  (intracellular)

111. MNXR37315_i, EC 2.3.1.41
   a 3-oxo-cis-Δ7-tetradecenoyl-[acp] + CO(2) + holo-[acyl-carrier protein] <=> a cis-Δ5-dodecenoyl-[acp] + a malonyl-[acp]  (intracellular)
   Genes: MetaCyc_GI0L_4858_MONOMER or MetaCyc_GI0L_1535_MONOMER or MetaCyc_GI0L_1758_MONOMER or MetaCyc_GI0L_1759_MONOMER or MetaCyc_GI0L_2838_MONOMER or MetaCyc_GI0L_1531_MONOMER

112. RXN3O-1803
   a palmitoyl-[acp] + a malonyl-[acp] <=> a 3-oxo-stearoyl-[acp] + CO(2) + holo-[acyl-carrier protein]  (intracellular)
   Genes: MetaCyc_GI0L_1531_MONOMER

113. MNXR63788_i, EC 2.3.1.41
   H(+) + a palmitoyl-[acp] + malonyl-CoA <=> a 3-oxo-stearoyl-[acp] + CoA + CO(2)  (intracellular)
   Genes: MetaCyc_GI0L_4858_MONOMER or MetaCyc_GI0L_1535_MONOMER or MetaCyc_GI0L_1758_MONOMER or MetaCyc_GI0L_1759_MONOMER or MetaCyc_GI0L_2838_MONOMER or MetaCyc_GI0L_1531_MONOMER

114. MNXR23932_i, EC 1.1.1.100
   H(+) + a 3-oxo-stearoyl-[acp] + NADPH <=> a (R)-3-hydroxystearoyl-[acp] + NADP(+)  (intracellular)

115. MNXR23933_i, EC 4.2.1.59
   a trans-octadec-2-enoyl-[acp] + H2O <=> a (R)-3-hydroxystearoyl-[acp]  (intracellular)

116. MNXR64011_i, EC 1.1.1.100
   H(+) + a cis,cis-delta13,31-3-oxo-C50:2-[acp] + NADPH <=> a cis,cis-delta13,31-3-hydroxy C50:2-[acp] + NADP(+)  (intracellular)
   Genes: MetaCyc_GI0L_1533_MONOMER

117. MNXR24130_i, EC 1.1.1.100
   H(+) + a 3-oxo-cis-Δ5-dodecenoyl-[acp] + NADPH <=> a 3R-hydroxy cis Δ5-dodecenoyl-[acp] + NADP(+)  (intracellular)
   Genes: MetaCyc_GI0L_1533_MONOMER

118. MNXR24131_i, EC 4.2.1.59
   a trans-Δ3-cis-Δ5-dodecenoyl-[acp] + H2O <=> a 3R-hydroxy cis Δ5-dodecenoyl-[acp]  (intracellular)
   Genes: MetaCyc_GI0L_787_MONOMER

119. MNXR64052_i, EC 1.1.1.100
   H(+) + a cis-delta7-3-oxo-C26:1-[acp] + NADPH <=> a cis-delta7-3-hydroxyC26:1-[acp] + NADP(+)  (intracellular)
   Genes: MetaCyc_GI0L_1533_MONOMER

120. MNXR64073_i, EC 1.1.1.100
   H(+) + a cis,cis-delta9,27-3-oxo-C46:2-[acp] + NADPH <=> a cis,cis-delta9,27-3-hydroxyC46:2-[acp] + NADP(+)  (intracellular)
   Genes: MetaCyc_GI0L_1533_MONOMER

121. MNXR64065_i, EC 1.1.1.100
   H(+) + a cis,cis-delta15,27-3-oxo-C46:2-[acp] + NADPH <=> a cis,cis-delta15,27-3-hydroxyC46:2-[acp] + NADP(+)  (intracellular)
   Genes: MetaCyc_GI0L_1533_MONOMER

122. MNXR64059_i, EC 1.1.1.100
   H(+) + a cis,cis-delta19,37-3-oxo-C56:2-[acp] + NADPH <=> a cis,cis-delta19,37-3-hydroxy-C56:2-[acp] + NADP(+)  (intracellular)
   Genes: MetaCyc_GI0L_1533_MONOMER

123. MNXR64051_i, EC 1.1.1.100
   H(+) + a cis-delta15-3-oxo-C34:1-[acp] + NADPH <=> a cis-delta15-3-hydroxyC34:1-[acp] + NADP(+)  (intracellular)
   Genes: MetaCyc_GI0L_1533_MONOMER

124. MNXR64039_i, EC 1.1.1.100
   H(+) + a cis-delta13-3-oxo-C32:1-[acp] + NADPH <=> a cis-delta13-3-hydroxyC32:1-[acp] + NADP(+)  (intracellular)
   Genes: MetaCyc_GI0L_1533_MONOMER

125. MNXR23888_i, EC 1.1.1.100
   H(+) + a 3-oxo-petroslinoyl-[acp] + NADPH <=> a (R)-3-hydroxypetroselinoyl-[acp] + NADP(+)  (intracellular)
   Genes: MetaCyc_GI0L_1533_MONOMER

126. MNXR23889_i, EC 4.2.1.-
   a petrosel-2-enoyl-[acp] + H2O <=> a (R)-3-hydroxypetroselinoyl-[acp]  (intracellular)

127. MNXR21506_i, EC 1.1.1.100
   H(+) + a 3-oxo-glutaryl-[acp] methyl ester + NADPH <=> a 3R-hydroxyglutaryl-[acp] methyl ester + NADP(+)  (intracellular)
   Genes: MetaCyc_GI0L_1533_MONOMER

128. MNXR21507_i, EC 4.2.1.59
   a 3R-hydroxyglutaryl-[acp] methyl ester <=> an enoylglutaryl-[acp] methyl ester + H2O  (intracellular)

129. MNXR21508_i, EC 1.3.1.10
   H(+) + an enoylglutaryl-[acp] methyl ester + NADPH <=> a glutaryl-[acp] methyl ester + NADP(+)  (intracellular)

130. MNXR37413_i, EC 2.3.1.41
   a 3-oxo-pimelyl-[acp] methyl ester + CO(2) + holo-[acyl-carrier protein] <=> a glutaryl-[acp] methyl ester + a malonyl-[acp]  (intracellular)
   Genes: MetaCyc_GI0L_1531_MONOMER

131. MNXR37880_i, EC 2.3.1.41
   CO(2) + a 3-oxo-hexanoyl-[acp] + holo-[acyl-carrier protein] <=> a butyryl-[acp] + a malonyl-[acp]  (intracellular)
   Genes: MetaCyc_GI0L_1531_MONOMER

132. MNXR63792_i, EC 2.3.1.41
   H(+) + a butyryl-[acp] + malonyl-CoA <=> CoA + CO(2) + a 3-oxo-hexanoyl-[acp]  (intracellular)
   Genes: MetaCyc_GI0L_4858_MONOMER or MetaCyc_GI0L_1535_MONOMER or MetaCyc_GI0L_1758_MONOMER or MetaCyc_GI0L_1759_MONOMER or MetaCyc_GI0L_2838_MONOMER or MetaCyc_GI0L_1531_MONOMER

133. MNXR23864_i, EC 1.1.1.100
   H(+) + NADPH + a 3-oxo-hexanoyl-[acp] <=> an (R)-3-hydroxyhexanoyl-[acp] + NADP(+)  (intracellular)

134. MNXR23865_i, EC 4.2.1.59
   H2O + a trans hex-2-enoyl-[acp] <=> an (R)-3-hydroxyhexanoyl-[acp]  (intracellular)

135. MNXR64079_i, EC 1.1.1.100
   H(+) + a cis,cis-delta17,29-3-oxo-C48:2-[acp] + NADPH <=> a cis,cis-delta17,29-3-hydroxyC48:2-[acp] + NADP(+)  (intracellular)
   Genes: MetaCyc_GI0L_1533_MONOMER

136. MNXR64035_i, EC 1.1.1.100
   H(+) + a cis-delta9-3-oxo-C28:1-[acp] + NADPH <=> a cis-delta9-3-hydroxyC28:1-[acp] + NADP(+)  (intracellular)
   Genes: MetaCyc_GI0L_1533_MONOMER

137. MNXR64021_i, EC 1.1.1.100
   H(+) + a cis-delta11-3-oxo-C30:1-[acp] + NADPH <=> a cis-delta11-3-hydroxyC30:1-[acp] + NADP(+)  (intracellular)
   Genes: MetaCyc_GI0L_1533_MONOMER

138. MNXR23882_i, EC 1.1.1.100
   H(+) + NADPH + a 3-oxo-palmitoyl-[acp] <=> an (R)-3-hydroxypalmitoyl-[acp] + NADP(+)  (intracellular)
   Genes: MetaCyc_GI0L_1533_MONOMER

139. MNXR20008_i, EC 4.2.1.59
   H2O + a trans hexadecenoyl-[acp] <=> an (R)-3-hydroxypalmitoyl-[acp]  (intracellular)

140. MNXR64012_i, EC 1.1.1.100
   H(+) + a cis-delta19-3-oxo-C38:1-[acp] + NADPH <=> a cis-delta19-3-hydroxyC38:1-[acp] + NADP(+)  (intracellular)
   Genes: MetaCyc_GI0L_1533_MONOMER

141. MNXR24381_i, EC 1.3.1.-
   a (1'-hydroxy-3',5'-dioxo-2'-(3''-oxobutanoyl)cyclohexyl)-3,5-dioxohexanethioate-[PKS-acp] + NADPH <=> a (1',5'-dihydroxy-3'-oxo-2'-(3''-oxobutanoyl)cyclohexyl)-3,5-dioxohexanethioate-[PKS-acp] + NADP(+)  (intracellular)
   Genes: MetaCyc_GI0L_5374_MONOMER or MetaCyc_GI0L_5375_MONOMER or MetaCyc_GI0L_5473_MONOMER or MetaCyc_GI0L_4632_MONOMER or MetaCyc_GI0L_718_MONOMER or MetaCyc_GI0L_813_MONOMER or MetaCyc_GI0L_956_MONOMER or MetaCyc_GI0L_1624_MONOMER or MetaCyc_GI0L_1743_MONOMER or MetaCyc_GI0L_2260_MONOMER or MetaCyc_GI0L_2666_MONOMER or MetaCyc_GI0L_2882_MONOMER or MetaCyc_GI0L_3220_MONOMER

142. MNXR64031_i, EC 1.1.1.100
   H(+) + a cis,cis-delta13,25-3-oxo-C44:2-[acp] + NADPH <=> a cis,cis-delta13,25-3-hydroxyC44:2-[acp] + NADP(+)  (intracellular)
   Genes: MetaCyc_GI0L_1533_MONOMER

143. MNXR23892_i, EC 1.1.1.100
   H(+) + a 3-oxo-cis-vaccenoyl-[acp] + NADPH <=> a (R)-3-hydroxy-cis-vaccenoyl-[acp] + NADP(+)  (intracellular)
   Genes: MetaCyc_GI0L_1533_MONOMER